Histidine metabolism in Shigella flexneri K 227
Subsystem of AGORA2 Shigella flexneri K 227, a genome-scale metabolic model of Shigella flexneri K 227, version 2.01. It holds 12 reactions and 10 genes.

reaction | equation | compartment | EC | gene rule | PMID
ATPPRT: ATP phosphoribosyltransferase | ATP + 5-Phospho-alpha-D-ribose 1-diphosphate => Diphosphate + 1-(5-Phosphoribosyl)-ATP | cytosol | 2.4.2.17 | 766147.3.2511_1.peg | -
PRATPP: phosphoribosyl-ATP pyrophosphatase | Water + 1-(5-Phosphoribosyl)-ATP => proton + Diphosphate + 1-(5-Phosphoribosyl)-AMP | cytosol | 3.6.1.31 | 766147.3.2520_5_4.peg | -
PRAMPC: phosphoribosyl-AMP cyclohydrolase | Water + 1-(5-Phosphoribosyl)-AMP => 1-(5-Phosphoribosyl)-5-[(5-phosphoribosylamino)methylideneamino]imidazole-4-carboxamide | cytosol | 3.5.4.19 | 766147.3.2520_5_4.peg | -
PRMICI: 1-(5-phosphoribosyl)-5-[(5-phosphoribosylamino)methylideneamino)imidazole-4-carboxamide isomerase | 1-(5-Phosphoribosyl)-5-[(5-phosphoribosylamino)methylideneamino]imidazole-4-carboxamide <=> 5-[(5-phospho-1-deoxyribulos-1-ylamino)methylideneamino]-1-(5-phosphoribosyl)imidazole-4-carboxamide | cytosol | 5.3.1.16 | 766147.3.2518_6.peg | -
IG3PS: Imidazole-glycerol-3-phosphate synthase | L-glutamine + 5-[(5-phospho-1-deoxyribulos-1-ylamino)methylideneamino]-1-(5-phosphoribosyl)imidazole-4-carboxamide => 5-Amino-1-(5-Phospho-D-ribosyl)imidazole-4-carboxamide + D-erythro-1-(Imidazol-4-yl)glycerol 3-phosphate + L-glutamate + proton | cytosol | 2.4.2.- | 766147.3.2517_7.peg | -
IGPDH: imidazoleglycerol-phosphate dehydratase | D-erythro-1-(Imidazol-4-yl)glycerol 3-phosphate => Water + 3-(Imidazol-4-yl)-2-oxopropyl phosphate | cytosol | 4.2.1.19 | 766147.3.2516_11_8.peg | -
HSTPTr: Histidinol-phosphate aminotransferase (EC 2.6.1.9) | 2-Oxoglutarate + L-Histidinol phosphate <=> L-glutamate + 3-(Imidazol-4-yl)-2-oxopropyl phosphate | cytosol | 2.6.1.9 | 766147.3.2513_9.peg or 766147.3.2514_9.peg | -
HISTP: histidinol-phosphatase | Water + L-Histidinol phosphate => L-Histidinol + hydrogenphosphate | cytosol | 3.1.3.15 | 766147.3.2516_11_8.peg | -
HISTD: histidinol dehydrogenase | Water + L-Histidinol + 2 Nicotinamide adenine dinucleotide => 3 proton + L-histidine + 2 Nicotinamide adenine dinucleotide - reduced | cytosol | 1.1.1.23 | 766147.3.2512_15.peg | -
HISTDOX: L-histidinol:NAD+ oxidoreductase | L-Histidinol + Nicotinamide adenine dinucleotide <=> proton + L-Histidinal + Nicotinamide adenine dinucleotide - reduced | cytosol | - | SFK227_RS12170 | -
HISTLOX: L-histidinal:NAD+ oxidoreductase | Water + L-Histidinal + Nicotinamide adenine dinucleotide => 2 proton + L-histidine + Nicotinamide adenine dinucleotide - reduced | cytosol | - | SFK227_RS12170 | -
INHINDH: iad[c] amidohydrolase | Water + Indole-3-acetamide => indole-3-acetate + Ammonium | cytosol | 3.5.1.4 | SFK227_RS01150 | -

Genes: 766147.3.2511_1.peg, 766147.3.2512_15.peg, SFK227_RS12170, 766147.3.2516_11_8.peg, 766147.3.2513_9.peg, 766147.3.2514_9.peg, 766147.3.2517_7.peg, SFK227_RS01150, 766147.3.2520_5_4.peg, 766147.3.2518_6.peg